# Cardiolipin Biosynthesis CL(a-13:0/i-20:0/i-18:0/i-20:0)[rac] (PW555204)

Organism: Mus musculus
Category: Metabolic
Propagated by homology from PW498942

## Description
Cardiolipin (CL) is an important component of the inner mitochondrial membrane where it constitutes about 20% of the total lipid composition. It is essential for the optimal function of numerous enzymes that are involved in mitochondrial energy metabolism (Wikipedia). Cardiolipin biosynthesis occurs mainly in the mitochondria, but there also exists an alternative synthesis route for CDP-diacylglycerol that takes place in the endoplasmic reticulum. This second route may supplement this pathway. All membrane-localized enzymes are coloured dark green in the image. First, dihydroxyacetone phosphate (or glycerone phosphate) from glycolysis is used by the cytosolic enzyme glycerol-3-phosphate dehydrogenase [NAD(+)] to synthesize sn-glycerol 3-phosphate. Second, the mitochondrial outer membrane enzyme glycerol-3-phosphate acyltransferase esterifies an acyl-group to the sn-1 position of sn-glycerol 3-phosphate to form 1-acyl-sn-glycerol 3-phosphate (lysophosphatidic acid or LPA). Third, the enzyme 1-acyl-sn-glycerol-3-phosphate acyltransferase converts LPA into phosphatidic acid (PA or 1,2-diacyl-sn-glycerol 3-phosphate) by esterifying an acyl-group to the sn-2 position of the glycerol backbone. PA is then transferred to the inner mitochondrial membrane to continue cardiolipin synthesis. Fourth, magnesium-dependent phosphatidate cytidylyltransferase catalyzes the conversion of PA into CDP-diacylglycerol. Fifth, CDP-diacylglycerol--glycerol-3-phosphate 3-phosphatidyltransferase synthesizes phosphatidylglycerophosphate (PGP). Sixth, phosphatidylglycerophosphatase and protein-tyrosine phosphatase dephosphorylates PGP to form phosphatidylglycerol (PG). Last, cardiolipin synthase catalyzes the synthesis of cardiolipin by transferring a phosphatidyl group from a second CDP-diacylglycerol to PG. It requires a divalent metal cation cofactor.

## Proteins
Glycerol-3-phosphate dehydrogenase [NAD(+)], cytoplasmic (Gpd1, P13707); Glycerol-3-phosphate dehydrogenase [NAD(+)], cytoplasmic (Gpd1, Q5DTS5); 1-Acyl-sn-glycerol-3-phosphate acyltransferase epsilon (Agpat5, Q9D1E8); 1-acyl-sn-glycerol-3-phosphate acyltransferase epsilon (Agpat5, Q8CGN6); Phosphatidate cytidylyltransferase 2 (Cds2, Q99L43); Phosphatidate cytidylyltransferase 2 (Cds2, Q6NSU1); CDP-diacylglycerol--glycerol-3-phosphate 3-phosphatidyltransferase, mitochondrial (Pgs1, Q8BHF7); CDP-diacylglycerol--glycerol-3-phosphate 3-phosphatidyltransferase, mitochondrial (Pgs1, Q8R4R7); Phosphatidylglycerophosphatase and protein-tyrosine phosphatase 1 (Ptpmt1, Q66GT5); Phosphatidylglycerophosphatase and protein-tyrosine phosphatase 1 (Ptpmt1, Q9D622); Glycerol-3-phosphate acyltransferase; Cardiolipin synthase

## Genes in the diagram
Gpam, Crls1

## Metabolites
Anteisotridecanoyl-CoA; CDP-DG(a-13:0/i-20:0); CDP-DG(i-18:0/i-20:0); Coenzyme A; Cytidine monophosphate; Cytidine triphosphate; Dihydroxyacetone phosphate; Glycerol 3-phosphate; Hydrogen Ion; Isoeicosanoyl-CoA; LysoPA(a-13:0/0:0); NAD; NADH; PA(a-13:0/i-20:0); PG(16:0/16:0); PGP(a-13:0/i-20:0); Phosphate; Pyrophosphate; Water

## Reactions among these elements
1. Dihydroxyacetone phosphate + NADH => Glycerol 3-phosphate + NAD; catalyst: Glycerol-3-phosphate dehydrogenase [NAD(+)], cytoplasmic (Gpd1)
2. Anteisotridecanoyl-CoA + Glycerol 3-phosphate => Coenzyme A + LysoPA(a-13:0/0:0); catalyst: Glycerol-3-phosphate acyltransferase
3. LysoPA(a-13:0/0:0) + Isoeicosanoyl-CoA => PA(a-13:0/i-20:0) + Coenzyme A; catalyst: 1-Acyl-sn-glycerol-3-phosphate acyltransferase epsilon
4. Cytidine triphosphate + PA(a-13:0/i-20:0) => Pyrophosphate + CDP-DG(a-13:0/i-20:0); catalyst: Phosphatidate cytidylyltransferase 2
5. CDP-DG(a-13:0/i-20:0) + Glycerol 3-phosphate => PGP(a-13:0/i-20:0) + Cytidine monophosphate; catalyst: CDP-diacylglycerol--glycerol-3-phosphate 3-phosphatidyltransferase, mitochondrial